BH (cumbof/muODE): glucose degradation (oxidative)
Organism: an organism or community that the file does not name
8 reactions and 1 gene.

- H2O + Gluconolactone => H+ + GLCN in the cytosol. D-Glucono-1,5-lactone lactonohydrolase (EC 3.1.1.17), no gene assigned. KEGG R01519; MetaNetX MNXR107037.
- H2O + L-Arabinono-1,5-lactone => H+ + L-Arabinonate in the cytosol. L-Arabinono-1,5-lactone lactonohydrolase (EC 3.1.1.17), no gene assigned.
- ATP + 2-Dehydro-D-gluconate => ADP + 6-Phospho-2-dehydro-D-gluconate in the cytosol. ATP:2-dehydro-D-gluconate 6-phosphate (EC 2.7.1.13), encoded by CP136423_1_1805. KEGG R02658; MetaNetX MNXR94789.
- ATP + 2-Keto-D-gluconic acid <=> ADP + 6-Phospho-2-dehydro-D-gluconate in the cytosol. ATP:2-dehydro-D-gluconate 6-phosphate (EC 2.7.1.13), encoded by CP136423_1_1805. KEGG R02658; MetaNetX MNXR94789.
- H2O + L-Gulonolactone <=> H+ + Gulonate in the cytosol. L-Gulono-1,4-lactone lactonohydrolase (EC 3.1.1.17), no gene assigned. KEGG R02933; MetaNetX MNXR100250.
- H2O + 2-Oxepanone => H+ + 6-Hydroxyhexanoate in the cytosol. epsilon-Caprolactone lactonohydrolase (EC 3.1.1.17), no gene assigned. KEGG R03751; MetaNetX MNXR108397.
- H2O + Dehydroascorbate => 2,3-Dioxo-L-gulonate in the cytosol. L-Dehydroascorbate lactonohydrolase (EC 3.1.1.17), no gene assigned. KEGG R04785; MetaNetX MNXR97151.
- H2O [cytosol] + Gluconolactone [cytosol] => GLCN [cytosol] + H+ [extracellular space]. gluconolactonase (EC 3.1.1.17), no gene assigned. KEGG R01519; MetaNetX MNXR107037.